1324352.13 (emmamglass/ProbioticsAndWomensHealth): Methane metabolism
Organism: Chryseobacterium gallinarum
9 reactions and 10 genes.
The model file names no subsystems; reactions are grouped by the subsystem or pathway that their identifiers have in BiGG, VMH, KEGG or MetaCyc, so a group may be only a fragment of its pathway.
Gene identifiers with a prefix, such as aji:C0Z10_10315, appear to be sequence matches in KEGG and can belong to other species.

1. 5,10-methylenetetrahydromethanopterin:glycine hydroxymethyltransferase, EC 2.1.2.-, 2.1.2.1
   H4MPT + L-Serine <-> 5,10-Methylenetetrahydromethanopterin + H2O + Glycine  (cytosol)
   Genes: aji:C0Z10_10315 or cgn:OK18_02695

2. Fructose-Bisphosphate Aldolase, Putative, EC 4.1.2.13
   Glycerone-phosphate + Glyceraldehyde3-phosphate <-> D-fructose-1,6-bisphosphate  (cytosol)
   Genes: cgn:OK18_08015

3. Fructose-1,6-Bisphosphatase, Putative / D-Fructose-1,6-Bisphosphate 1-Phosphohydrolase, Putative / Fbpase, Putative, EC 3.1.3.11
   D-fructose-1,6-bisphosphate + H2O <-> D-fructose-6-phosphate + Phosphate  (cytosol)
   Genes: cgn:OK18_01565

4. Phosphofructokinase, EC 2.7.1.11
   ATP + D-fructose-6-phosphate <-> ADP + H+ + D-fructose-1,6-bisphosphate  (cytosol)
   Genes: cgn:OK18_03830

5. Methylamine:L-glutamate N-methyltransferase, EC 2.1.1.21
   Methanamine + L-Glutamate <-> N-Methyl-L-glutamate + NH3  (cytosol)
   Genes: spl:Spea_3227

6. RXN-2962, EC 1.-.-.-, 1.1.1.284
   S-(Hydroxymethyl)glutathione + NAD <-> S-Formylglutathione + NADH + H+  (cytosol)
   Genes: pek:FFJ24_016215

7. S-FORMYLGLUTATHIONE-HYDROLASE-RXN, EC 3.1.2.12
   H2O + S-Formylglutathione <-> GSH + Formate + H+  (cytosol)
   Genes: pgi:PG_0425

8. Formate dehydrogenase (NADP+), EC 1.17.1.10, 1.2.1.43
   NADP + Formate -> NADPH + CO2  (cytosol)
   Genes: glo:Glov_0661

9. Coenzyme B:coenzyme M:methanophenazine oxidoreductase, EC 1.8.98.1
   CoM-S-S-CoB + Dihydromethanophenazine <-> HTP + Methanophenazine + CoM  (cytosol)
   Genes: cgn:OK18_06595